Citric acid cycle in Escherichia coli KTE11
Subsystem of AGORA2 Escherichia coli KTE11, a genome-scale metabolic model of Escherichia coli KTE11, version 2.01. It holds 24 reactions and 40 genes.

1. aconitase (half-reaction A, Citrate hydro-lyase) (ACONTa), EC 4.2.1.3
   Citrate <=> cis-Aconitate + Water  (cytosol)
   Genes: WCO_RS00465 or (WCO_RS13510 and WCO_RS13510)

2. aconitase (half-reaction B, Isocitrate hydro-lyase) (ACONTb), EC 4.2.1.3
   cis-Aconitate + Water <=> Isocitrate  (cytosol)
   Genes: WCO_RS00465 or (WCO_RS13510 and WCO_RS13510)

3. Isocitrate Dehydrogenase (NADP) (ICDHy), EC 1.1.1.42
   Isocitrate + Nicotinamide adenine dinucleotide phosphate => 2-Oxoglutarate + Carbon dioxide + Nicotinamide adenine dinucleotide phosphate - reduced  (cytosol)
   Genes: 1169331.3.892_7.peg or 1169331.3.953_7.peg

4. 2-oxoglutarate dehydrogenase (r0163c), EC 1.2.4.2
   2-Oxoglutarate + proton + Thiamine diphosphate => 3-Carboxy-1-hydroxypropyl-ThPP + Carbon dioxide  (cytosol)
   Genes: 1169331.3.4164_13.peg or 1169331.3.486_11.peg or 1169331.3.487_12.peg

5. 3-Carboxy-1-hydroxypropyl-ThPP:lipoamide (3CARLPDH), EC 1.2.4.2
   3-Carboxy-1-hydroxypropyl-ThPP + lipoamide <=> S-Succinyldihydrolipoamide + Thiamine diphosphate  (cytosol)
   Genes: 1169331.3.4164_13.peg or 1169331.3.486_11.peg or 1169331.3.487_12.peg

6. Isocitrate lyase (ICL), EC 4.1.3.1
   Isocitrate => glyoxylate + Succinate  (cytosol)
   Genes: 1169331.3.3705_41.peg

7. succinate dehydrogenase (SUCD1i)
   Flavin adenine dinucleotide oxidized + Succinate => Flavin adenine dinucleotide reduced + Fumarate  (cytosol)
   Genes: WCO_RS18245 or WCO_RS18240 or ((WCO_RS02020 or WCO_RS18230) and (WCO_RS01760 or WCO_RS02015 or WCO_RS18235) and unknown gene) or WCO_RS02030 or WCO_RS02025

8. fumarate reductase (FRD2), EC 1.3.99.1
   Fumarate + Menaquinol 8 => Menaquinone 8 + Succinate  (cytosol)
   Genes: 1169331.3.3843_26.peg or 1169331.3.3844_24.peg or 1169331.3.3846_22.peg

9. Malate dehydrogenase (menaquinone 8 as acceptor) (MDH3), EC 1.1.5.4
   L-malate + Menaquinone 8 => Menaquinol 8 + Oxaloacetate  (cytosol)
   Genes: 1169331.3.1945_40.peg

10. Malate Dehydrogenase (MDH), EC 1.1.1.299, 1.1.1.37
   L-malate + Nicotinamide adenine dinucleotide <=> proton + Nicotinamide adenine dinucleotide - reduced + Oxaloacetate  (cytosol)
   Genes: 1169331.3.2892_38.peg or 1169331.3.568_38.peg

11. Oxaloacetate synthase, reversible (OAASr), EC 2.3.3.1, 2.3.3.3, 4.1.3.7
   Citrate + Coenzyme A + proton <=> Acetyl-CoA + Water + Oxaloacetate  (cytosol)
   Genes: 1169331.3.481.peg

12. phosphoenolpyruvate carboxykinase (PPCK), EC 4.1.1.49
   ATP + Oxaloacetate => ADP + Carbon dioxide + Phosphoenolpyruvate  (cytosol)
   Genes: WCO_RS05915

13. succinate dehydrogenase (irreversible) (menaquinone8) (SUCDimq)
   Menaquinone 8 + Succinate => Fumarate + Menaquinol 8  (cytosol)
   Genes: 1169331.3.3895_27.peg or 1169331.3.482_29.peg or 1169331.3.483_33.peg

14. fumarate reductase (FRD3), EC 1.3.99.1
   2-Demethylmenaquinol 8 + Fumarate => 2-Demethylmenaquinone 8 + Succinate  (cytosol)
   Genes: 1169331.3.3843_26.peg or 1169331.3.3844_24.peg or 1169331.3.3846_22.peg

15. succinate dehydrogenase (irreversible) (SUCDi), EC 1.3.5.2
   Ubiquinone-8 + Succinate => Fumarate + Ubiquinol-8  (cytosol)
   Genes: 1169331.3.3895_27.peg or 1169331.3.482_29.peg or 1169331.3.483_33.peg

16. fumarate reductase (FRD7), EC 1.3.99.1
   Fumarate + Ubiquinol-8 => Ubiquinone-8 + Succinate  (cytosol)

17. succinyl-CoA synthetase (ADP-forming) (SUCOAS), EC 6.2.1.5
   ATP + Coenzyme A + Succinate <=> ADP + hydrogenphosphate + Succinyl-CoA  (cytosol)
   Genes: 1169331.3.488_21.peg or 1169331.3.489_20.peg

18. succinyl-CoA:enzyme N6-(dihydrolipoyl)lysine S-succinyltransferase, irreversible (r0556ci)
   dihydrolipoamide + Succinyl-CoA => S-Succinyldihydrolipoamide + Coenzyme A  (cytosol)
   Genes: 1169331.3.4164_13.peg or 1169331.3.486_11.peg or 1169331.3.487_12.peg

19. Fumarase (FUM), EC 4.2.1.2
   Fumarate + Water <=> L-malate  (cytosol)
   Genes: 1169331.3.1207_34.peg or 1169331.3.1208_36.peg or 1169331.3.3809_35.peg or 1169331.3.3826_36.peg or 1169331.3.497_37.peg

20. (S)-Malate:FAD oxidoreductase, irreversible (MALFADOi)
   Flavin adenine dinucleotide oxidized + L-malate => Flavin adenine dinucleotide reduced + Oxaloacetate  (cytosol)
   Genes: WCO_RS11260

21. Malate dehydrogenase (ubiquinone 8 as acceptor) (MDH2), EC 1.1.5.4
   L-malate + Ubiquinone-8 => Oxaloacetate + Ubiquinol-8  (cytosol)
   Genes: 1169331.3.1945_40.peg

22. malic enzyme (NAD) (ME1), EC 1.1.1.38
   L-malate + Nicotinamide adenine dinucleotide => Carbon dioxide + Nicotinamide adenine dinucleotide - reduced + Pyruvate  (cytosol)
   Genes: WCO_RS14435

23. Citrate Lyase (CITL), EC 4.1.3.6
   Citrate => Acetate + Oxaloacetate  (cytosol)
   Genes: WCO_RS18695 or WCO_RS18700 or WCO_RS18690

24. succinate dehyrdogenase (SUCD4), EC 1.3.99.1
   Flavin adenine dinucleotide reduced + Ubiquinone-8 <=> Flavin adenine dinucleotide oxidized + Ubiquinol-8  (cytosol)
   Genes: ((WCO_RS01760 or WCO_RS02015 or WCO_RS18235) and (WCO_RS02020 or WCO_RS18230)) or WCO_RS18245 or WCO_RS18240